One subsystem of AGORA2 Escherichia coli EC1870, a genome-scale metabolic model of Escherichia coli EC1870, version 2.01: 1142 reactions (part 3 of 5).

449. 2-deoxy-D-ribose diffusion extracellular to periplasm
   2-deoxy-D-ribose [extracellular space] <-> 2-deoxy-D-ribose [periplasm]

450. Deoxyribose transport via ABC system, periplasmatic
   ATP [cytosol] + 2-deoxy-D-ribose [periplasm] + H2O [cytosol] -> ADP [cytosol] + 2-deoxy-D-ribose [cytosol] + H+ [cytosol] + phosphate [cytosol]

451. Deoxyuridine diffusion extracellular to periplasm
   Deoxyuridine [extracellular space] <-> Deoxyuridine [periplasm]

452. deoxyuridine transport in via proton symport, periplasmatic
   Deoxyuridine [periplasm] + H+ [periplasm] -> Deoxyuridine [cytosol] + H+ [cytosol]

453. Dextrorphan O-Glucuronide diffusion extracellular to periplasm
   Dextrorphan O-Glucuronide [extracellular space] <-> Dextrorphan O-Glucuronide [periplasm]

454. Glucuronate transport in via proton symport Dextrorphan O-Glucuronide, periplasmatic
   Dextrorphan O-Glucuronide [periplasm] + H+ [periplasm] -> Dextrorphan O-Glucuronide [cytosol] + H+ [cytosol]

455. beta-glucuronidase reaction product export Dextrorphan, periplasmatic
   Dextrorphan [cytosol] -> Dextrorphan [periplasm]

456. Dextrorphan diffusion extracellular to periplasm
   Dextrorphan [extracellular space] <-> Dextrorphan [periplasm]

457. Efavirenz Glucuronide diffusion extracellular to periplasm
   Efavirenz Glucuronide [extracellular space] <-> Efavirenz Glucuronide [periplasm]

458. Glucuronate transport in via proton symport Efavirenz Glucuronide, periplasmatic
   Efavirenz Glucuronide [periplasm] + H+ [periplasm] -> Efavirenz Glucuronide [cytosol] + H+ [cytosol]

459. beta-glucuronidase reaction product export Efavirenz, periplasmatic
   Efavirenz [cytosol] -> Efavirenz [periplasm]

460. Efavirenz diffusion extracellular to periplasm
   Efavirenz [extracellular space] <-> Efavirenz [periplasm]

461. Eltrombopag Glucuronide (M2) diffusion extracellular to periplasm
   Eltrombopag Glucuronide (M2) [extracellular space] <-> Eltrombopag Glucuronide (M2) [periplasm]

462. Glucuronate transport in via proton symport Eltrombopag Glucuronide (M2), periplasmatic
   Eltrombopag Glucuronide (M2) [periplasm] + H+ [periplasm] -> Eltrombopag Glucuronide (M2) [cytosol] + H+ [cytosol]

463. Eltrombopag M3 (Glucuronide Conjugate) diffusion extracellular to periplasm
   Eltrombopag M3 (Glucuronide Conjugate) [extracellular space] <-> Eltrombopag M3 (Glucuronide Conjugate) [periplasm]

464. Glucuronate transport in via proton symport Eltrombopag M3 (Glucuronide Conjugate), periplasmatic
   Eltrombopag M3 (Glucuronide Conjugate) [periplasm] + H+ [periplasm] -> Eltrombopag M3 (Glucuronide Conjugate) [cytosol] + H+ [cytosol]

465. Eltrombopag M4 (Glucuronide Conjugate) diffusion extracellular to periplasm
   Eltrombopag M4 (Glucuronide Conjugate) [extracellular space] <-> Eltrombopag M4 (Glucuronide Conjugate) [periplasm]

466. Glucuronate transport in via proton symport Eltrombopag M4 (Glucuronide Conjugate), periplasmatic
   Eltrombopag M4 (Glucuronide Conjugate) [periplasm] + H+ [periplasm] -> Eltrombopag M4 (Glucuronide Conjugate) [cytosol] + H+ [cytosol]

467. beta-glucuronidase reaction product export Eltrombopag, periplasmatic
   Eltrombopag [cytosol] -> Eltrombopag [periplasm]

468. Eltrombopag diffusion extracellular to periplasm
   Eltrombopag [extracellular space] <-> Eltrombopag [periplasm]

469. 17beta-estradiol 3-glucosiduronic acid diffusion extracellular to periplasm
   17beta-estradiol 3-glucosiduronic acid [extracellular space] <-> 17beta-estradiol 3-glucosiduronic acid [periplasm]

470. Glucuronate transport in via proton symport estradiol-17-glucuronide, periplasmatic
   17beta-estradiol 3-glucosiduronic acid [periplasm] + H+ [periplasm] -> 17beta-estradiol 3-glucosiduronic acid [cytosol] + H+ [cytosol]

471. beta-glucuronidase reaction product export estradiol, periplasmatic
   Estradiol c [cytosol] -> Estradiol c [periplasm]

472. estradiol diffusion extracellular to periplasm
   Estradiol c [extracellular space] <-> Estradiol c [periplasm]

473. 16-Glucuronide-estriol diffusion extracellular to periplasm
   16-Glucuronide-estriol [extracellular space] <-> 16-Glucuronide-estriol [periplasm]

474. Glucuronate transport in via proton symport estriol-16-glucuronide, periplasmatic
   16-Glucuronide-estriol [periplasm] + H+ [periplasm] -> 16-Glucuronide-estriol [cytosol] + H+ [cytosol]

475. beta-glucuronidase reaction product export estriol, periplasmatic
   Estriol c [cytosol] -> Estriol c [periplasm]

476. estriol diffusion extracellular to periplasm
   Estriol c [extracellular space] <-> Estriol c [periplasm]

477. estrone 3-glucosiduronic acid diffusion extracellular to periplasm
   estrone 3-glucosiduronic acid [extracellular space] <-> estrone 3-glucosiduronic acid [periplasm]

478. Glucuronate transport in via proton symport Estrone-3-glucuronide, periplasmatic
   estrone 3-glucosiduronic acid [periplasm] + H+ [periplasm] -> estrone 3-glucosiduronic acid [cytosol] + H+ [cytosol]

479. estrone diffusion extracellular to periplasm
   Estrone cytosol [extracellular space] <-> Estrone cytosol [periplasm]

480. beta-glucuronidase reaction product export estrone, periplasmatic
   Estrone cytosol [cytosol] -> Estrone cytosol [periplasm]

481. etha[c] diffusion extracellular to periplasm
   Ethanolamine [extracellular space] <-> Ethanolamine [periplasm]

482. Ethanolamine transport in via proton symport, periplasmatic
   Ethanolamine [periplasm] + H+ [periplasm] -> Ethanolamine [cytosol] + H+ [cytosol]

483. ethanesulfonate diffusion extracellular to periplasm
   ethanesulfonate [extracellular space] <-> ethanesulfonate [periplasm]

484. ethanesulfonate transport via ABC system, periplasmatic
   ATP [cytosol] + ethanesulfonate [periplasm] + H2O [cytosol] -> ADP [cytosol] + ethanesulfonate [cytosol] + H+ [cytosol] + phosphate [cytosol]

485. ethanol diffusion extracellular to periplasm
   Ethanol [extracellular space] <-> Ethanol [periplasm]

486. ethanol reversible transport via proton symport, periplasmatic
   Ethanol [periplasm] + H+ [periplasm] <-> Ethanol [cytosol] + H+ [cytosol]

487. Ezetimibe Glucuronide diffusion extracellular to periplasm
   Ezetimibe Glucuronide [extracellular space] <-> Ezetimibe Glucuronide [periplasm]

488. Glucuronate transport in via proton symport Ezetimibe Glucuronide, periplasmatic
   Ezetimibe Glucuronide [periplasm] + H+ [periplasm] -> Ezetimibe Glucuronide [cytosol] + H+ [cytosol]

489. beta-glucuronidase reaction product export Ezetimibe, periplasmatic
   Ezetimibe [cytosol] -> Ezetimibe [periplasm]

490. Ezetimibe diffusion extracellular to periplasm
   Ezetimibe [extracellular space] <-> Ezetimibe [periplasm]

491. formaldehyde diffusion extracellular to periplasm
   formaldehyde [extracellular space] <-> formaldehyde [periplasm]

492. Free Diffusion, periplasmatic
   formaldehyde [periplasm] <-> formaldehyde [cytosol]

493. 5-Fluorocytosine diffusion extracellular to periplasm
   5-Fluorocytosine [extracellular space] <-> 5-Fluorocytosine [periplasm]

494. 5-fluorocytosine transport via Faciliated Diffusion, periplasmatic
   5-Fluorocytosine [periplasm] <-> 5-Fluorocytosine [cytosol]

495. Fe2+ diffusion extracellular to periplasm
   Fe2+ [extracellular space] <-> Fe2+ [periplasm]

496. iron (II) transport via ABC system, periplasmatic
   ATP [cytosol] + Fe2+ [periplasm] + H2O [cytosol] -> ADP [cytosol] + Fe2+ [cytosol] + H+ [cytosol] + phosphate [cytosol]

497. Fe3+ diffusion extracellular to periplasm
   Fe3+ [extracellular space] <-> Fe3+ [periplasm]

498. iron (III) transport via ABC system, periplasmatic, EC 3.6.3.30
   ATP [cytosol] + Fe3+ [periplasm] + H2O [cytosol] -> ADP [cytosol] + Fe3+ [cytosol] + H+ [cytosol] + phosphate [cytosol]

499. iron III transport, periplasmatic
   Fe3+ [periplasm] -> Fe3+ [cytosol]

500. Ferrichrome diffusion extracellular to periplasm
   Ferrichrome [extracellular space] <-> Ferrichrome [periplasm]

501. Ferrichrome transport via ABC module, periplasmatic, EC 3.6.3.34
   ATP [cytosol] + Ferrichrome [periplasm] + H2O [cytosol] -> ADP [cytosol] + Ferrichrome [cytosol] + H+ [cytosol] + phosphate [cytosol]

502. Folate secretion, periplasmatic
   Folate [cytosol] -> Folate [periplasm]

503. Folate diffusion extracellular to periplasm
   Folate [extracellular space] <-> Folate [periplasm]

504. Formate diffusion extracellular to periplasm
   Formate [extracellular space] <-> Formate [periplasm]

505. formate transport in via proton symport, periplasmatic
   Formate [periplasm] + H+ [periplasm] <-> Formate [cytosol] + H+ [cytosol]

506. D-Fructuronate diffusion extracellular to periplasm
   D-Fructuronate [extracellular space] <-> D-Fructuronate [periplasm]

507. D-fructuronate transport via proton symport, reversible, periplasmatic
   D-Fructuronate [periplasm] + H+ [periplasm] <-> D-Fructuronate [cytosol] + H+ [cytosol]

508. D-Fructose diffusion extracellular to periplasm
   D-Fructose [extracellular space] <-> D-Fructose [periplasm]

509. D-fructose transport via PEP:Pyr PTS, periplasmatic
   D-Fructose [periplasm] + Phosphoenolpyruvate [cytosol] -> D-Fructose 1-phosphate [cytosol] + Pyruvate [cytosol]

510. L-Fucose 1-phosphate diffusion extracellular to periplasm
   L-Fucose 1-phosphate [extracellular space] <-> L-Fucose 1-phosphate [periplasm]

511. Fucose 1-phosphate transport via phosphate antiport, periplasmatic
   L-Fucose 1-phosphate [periplasm] + 2 phosphate [cytosol] <-> L-Fucose 1-phosphate [cytosol] + 2 phosphate [periplasm]

512. Fumarate diffusion extracellular to periplasm
   Fumarate [extracellular space] <-> Fumarate [periplasm]

513. Fumarate transport via proton symport (2 H), periplasmatic
   Fumarate [periplasm] + 2 H+ [periplasm] -> Fumarate [cytosol] + 2 H+ [cytosol]

514. Fumarate transport via diffusion, periplasmatic
   Fumarate [cytosol] <-> Fumarate [periplasm]

515. fumarate irreversible transport via symport, periplasmatic
   Fumarate [periplasm] + H+ [periplasm] -> Fumarate [cytosol] + H+ [cytosol]

516. fluvstatin-glucuronide diffusion extracellular to periplasm
   fluvstatin-glucuronide [extracellular space] <-> fluvstatin-glucuronide [periplasm]

517. Glucuronate transport in via proton symport fluvstatin-glucuronide, periplasmatic
   fluvstatin-glucuronide [periplasm] + H+ [periplasm] -> fluvstatin-glucuronide [cytosol] + H+ [cytosol]

518. des-isopropyl-dihydro-fluvastatin-tetranor-glucuronide diffusion extracellular to periplasm
   des-isopropyl-dihydro-fluvastatin-tetranor-glucuronide [extracellular space] <-> des-isopropyl-dihydro-fluvastatin-tetranor-glucuronide [periplasm]

519. Glucuronate transport in via proton symport des-isopropyl-dihydro-fluvastatin-tetranor-glucuronide, periplasmatic
   des-isopropyl-dihydro-fluvastatin-tetranor-glucuronide [periplasm] + H+ [periplasm] -> des-isopropyl-dihydro-fluvastatin-tetranor-glucuronide [cytosol] + H+ [cytosol]

520. beta-glucuronidase reaction product export des-isopropyl-dihydro-fluvastatin-tetranor, periplasmatic
   des-isopropyl-dihydro-fluvastatin-tetranor [cytosol] -> des-isopropyl-dihydro-fluvastatin-tetranor [periplasm]

521. des-isopropyl-dihydro-fluvastatin-tetranor diffusion extracellular to periplasm
   des-isopropyl-dihydro-fluvastatin-tetranor [extracellular space] <-> des-isopropyl-dihydro-fluvastatin-tetranor [periplasm]

522. beta-glucuronidase reaction product export fluvastatin, periplasmatic
   fluvastatin [cytosol] -> fluvastatin [periplasm]

523. fluvastatin diffusion extracellular to periplasm
   fluvastatin [extracellular space] <-> fluvastatin [periplasm]

524. D-Glucose 6-phosphate diffusion extracellular to periplasm
   D-Glucose 6-phosphate [extracellular space] <-> D-Glucose 6-phosphate [periplasm]

525. Glucose-6-phosphate transport via phosphate antiport, periplasmatic
   D-Glucose 6-phosphate [periplasm] + 2 phosphate [cytosol] -> D-Glucose 6-phosphate [cytosol] + 2 phosphate [periplasm]

526. D-Galactonate diffusion extracellular to periplasm
   D-Galactonate [extracellular space] <-> D-Galactonate [periplasm]

527. D-galactonate transport via proton symport, reversible, periplasmatic
   D-Galactonate [periplasm] + H+ [periplasm] <-> D-Galactonate [cytosol] + H+ [cytosol]

528. D-Galactarate diffusion extracellular to periplasm
   D-Galactarate [extracellular space] <-> D-Galactarate [periplasm]

529. galactarate transport in via proton symport, periplasmatic
   D-Galactarate [periplasm] + H+ [periplasm] <-> D-Galactarate [cytosol] + H+ [cytosol]

530. galactitol diffusion extracellular to periplasm
   galactitol [extracellular space] <-> galactitol [periplasm]

531. Galactitol transport via PEP:Pyr PTS, periplasmatic
   galactitol [periplasm] + Phosphoenolpyruvate [cytosol] -> Galactitol 1-phosphate [cytosol] + Pyruvate [cytosol]

532. galacturonate transport in via proton symport, periplasmatic
   D-Galacturonate [cytosol] + H+ [cytosol] <-> D-Galacturonate [periplasm] + H+ [periplasm]

533. D-Galacturonate diffusion extracellular to periplasm
   D-Galacturonate [extracellular space] <-> D-Galacturonate [periplasm]

534. D-Galactose diffusion extracellular to periplasm
   D-Galactose [extracellular space] <-> D-Galactose [periplasm]

535. D-galactose transport via ABC system, periplasmatic, EC 3.6.3.17
   ATP [cytosol] + D-Galactose [periplasm] + H2O [cytosol] -> ADP [cytosol] + D-Galactose [cytosol] + H+ [cytosol] + phosphate [cytosol]

536. Galactose Transport (Uniport), periplasmatic
   D-Galactose [periplasm] <-> D-Galactose [cytosol]

537. D-Galactose Transport via Proton Symport, periplasmatic
   D-Galactose [periplasm] + 2 H+ [periplasm] -> D-Galactose [cytosol] + 2 H+ [cytosol]

538. D-Glucosamine diffusion extracellular to periplasm
   D-Glucosamine [extracellular space] <-> D-Glucosamine [periplasm]

539. D-glucosamine transport via PEP:Pyr PTS, periplasmatic
   D-Glucosamine [periplasm] + Phosphoenolpyruvate [cytosol] -> D-Glucosamine 6-phosphate [cytosol] + Pyruvate [cytosol]

540. gamma-butyrobetaine transport, periplasmatic
   gamma-butyrobetaine [cytosol] -> gamma-butyrobetaine [periplasm]

541. Glycocholate diffusion extracellular to periplasm
   glycocholate [extracellular space] <-> glycocholate [periplasm]

542. glucuronide-conjugate of 3-methoxy-acetaminophen diffusion extracellular to periplasm
   glucuronide-conjugate of 3-methoxy-acetaminophen [extracellular space] <-> glucuronide-conjugate of 3-methoxy-acetaminophen [periplasm]

543. Glucuronate transport in via proton symport glucuronide-conjugate of 3-methoxy-acetaminophen, periplasmatic
   glucuronide-conjugate of 3-methoxy-acetaminophen [periplasm] + H+ [periplasm] -> glucuronide-conjugate of 3-methoxy-acetaminophen [cytosol] + H+ [cytosol]

544. D-gluconate diffusion extracellular to periplasm
   D-gluconate [extracellular space] <-> D-gluconate [periplasm]

545. D-gluconate transport via proton symport, reversible, periplasmatic
   D-gluconate [periplasm] + H+ [periplasm] <-> D-gluconate [cytosol] + H+ [cytosol]

546. D-glucarate(2-) diffusion extracellular to periplasm
   D-glucarate(2-) [extracellular space] <-> D-glucarate(2-) [periplasm]

547. glucarate transport in via proton symport, periplasmatic
   D-glucarate(2-) [periplasm] + H+ [periplasm] <-> D-glucarate(2-) [cytosol] + H+ [cytosol]

548. D-glucuronate diffusion extracellular to periplasm
   D-glucuronate [extracellular space] <-> D-glucuronate [periplasm]

549. glucuronate transport in via proton symport, periplasmatic
   D-glucuronate [periplasm] + H+ [periplasm] <-> D-glucuronate [cytosol] + H+ [cytosol]

550. D-glucose diffusion extracellular to periplasm
   D-glucose [extracellular space] <-> D-glucose [periplasm]

551. D-glucose transport via ABC system, periplasmatic, EC 3.6.3.17
   ATP [cytosol] + D-glucose [periplasm] + H2O [cytosol] -> ADP [cytosol] + D-glucose [cytosol] + H+ [cytosol] + phosphate [cytosol]

552. D-glucose transport via PEP:Pyr PTS, periplasmatic
   D-glucose [periplasm] + Phosphoenolpyruvate [cytosol] -> D-Glucose 6-phosphate [cytosol] + Pyruvate [cytosol]

553. L-glutamine diffusion extracellular to periplasm
   L-glutamine [extracellular space] <-> L-glutamine [periplasm]

554. L-glutamine transport via ABC system, periplasmatic, EC 3.6.3.21
   ATP [cytosol] + L-glutamine [periplasm] + H2O [cytosol] -> ADP [cytosol] + L-glutamine [cytosol] + H+ [cytosol] + phosphate [cytosol]

555. L-glutamine reversible transport via proton symport, periplasmatic
   L-glutamine [periplasm] + H+ [periplasm] <-> L-glutamine [cytosol] + H+ [cytosol]

556. Galantamine Glucuronide diffusion extracellular to periplasm
   Galantamine Glucuronide [extracellular space] <-> Galantamine Glucuronide [periplasm]

557. Glucuronate transport in via proton symport Galantamine Glucuronide, periplasmatic
   Galantamine Glucuronide [periplasm] + H+ [periplasm] -> Galantamine Glucuronide [cytosol] + H+ [cytosol]

558. beta-glucuronidase reaction product export Galantamine, periplasmatic
   Galantamine [cytosol] -> Galantamine [periplasm]

559. Galantamine diffusion extracellular to periplasm
   Galantamine [extracellular space] <-> Galantamine [periplasm]

560. L-glutamate diffusion extracellular to periplasm
   L-glutamate [extracellular space] <-> L-glutamate [periplasm]

561. L-glutamate transport via ABC system, periplasmatic, EC 3.6.3.21
   ATP [cytosol] + L-glutamate [periplasm] + H2O [cytosol] -> ADP [cytosol] + L-glutamate [cytosol] + H+ [cytosol] + phosphate [cytosol]

562. L-glutamate transport in via proton symport, periplasmatic
   L-glutamate [periplasm] + H+ [periplasm] -> L-glutamate [cytosol] + H+ [cytosol]

563. Major Facilitator (Mfs) Tcdb:2.A.18.6.3, periplasmatic
   L-glutamate [periplasm] + Sodium [periplasm] -> L-glutamate [cytosol] + Sodium [cytosol]

564. Glycyl-L-asparagine diffusion extracellular to periplasm
   Glycyl-L-asparagine [extracellular space] <-> Glycyl-L-asparagine [periplasm]

565. Glycyl-L-asparagine transport via ABC system, periplasmatic
   ATP [cytosol] + Glycyl-L-asparagine [periplasm] + H2O [cytosol] -> ADP [cytosol] + Glycyl-L-asparagine [cytosol] + H+ [cytosol] + phosphate [cytosol]

566. Glycyl-L-aspartate diffusion extracellular to periplasm
   Glycyl-L-aspartate [extracellular space] <-> Glycyl-L-aspartate [periplasm]

567. Glycyl-L-aspartate transport via ABC system, periplasmatic
   ATP [cytosol] + Glycyl-L-aspartate [periplasm] + H2O [cytosol] -> ADP [cytosol] + Glycyl-L-aspartate [cytosol] + H+ [cytosol] + phosphate [cytosol]

568. glycine betaine diffusion extracellular to periplasm
   glycine betaine [extracellular space] <-> glycine betaine [periplasm]

569. Glycine betaine transport via ABC system, periplasmatic
   ATP [cytosol] + glycine betaine [periplasm] + H2O [cytosol] -> ADP [cytosol] + glycine betaine [cytosol] + H+ [cytosol] + phosphate [cytosol]

570. Glycine betaine transport via proton symport, reversible, periplasmatic
   glycine betaine [periplasm] + H+ [periplasm] <-> glycine betaine [cytosol] + H+ [cytosol]

571. Glycerol 3-phosphate diffusion extracellular to periplasm
   Glycerol 3-phosphate [extracellular space] <-> Glycerol 3-phosphate [periplasm]

572. sn-Glycerol 3-phosphate transport via ABC system, periplasmatic, EC 3.6.3.20
   ATP [cytosol] + Glycerol 3-phosphate [periplasm] + H2O [cytosol] -> ADP [cytosol] + Glycerol 3-phosphate [cytosol] + H+ [cytosol] + phosphate [cytosol]

573. glycerol-3-phosphate transport in via proton symport irreversible, periplasmatic
   Glycerol 3-phosphate [periplasm] + H+ [periplasm] -> Glycerol 3-phosphate [cytosol] + H+ [cytosol]

574. Gly-Cys diffusion extracellular to periplasm
   Gly-Cys [extracellular space] <-> Gly-Cys [periplasm]

575. Gly-Cys ABC transporter, periplasmatic
   ATP [cytosol] + Gly-Cys [periplasm] + H2O [cytosol] -> ADP [cytosol] + Gly-Cys [cytosol] + H+ [cytosol] + phosphate [cytosol]

576. Glycerol diffusion extracellular to periplasm
   Glycerol [extracellular space] <-> Glycerol [periplasm]

577. Glycerol Transport via Channel, periplasmatic
   Glycerol [cytosol] <-> Glycerol [periplasm]

578. Glycyl-L-glutamine diffusion extracellular to periplasm
   Glycyl-L-glutamine [extracellular space] <-> Glycyl-L-glutamine [periplasm]

579. Glycyl-L-glutamine transport via ABC system, periplasmatic
   ATP [cytosol] + Glycyl-L-glutamine [periplasm] + H2O [cytosol] -> ADP [cytosol] + Glycyl-L-glutamine [cytosol] + H+ [cytosol] + phosphate [cytosol]

580. Glycyl-L-glutamate diffusion extracellular to periplasm
   Glycyl-L-glutamate [extracellular space] <-> Glycyl-L-glutamate [periplasm]

581. Glycyl-L-glutamate transport via ABC system, periplasmatic
   ATP [cytosol] + Glycyl-L-glutamate [periplasm] + H2O [cytosol] -> ADP [cytosol] + Glycyl-L-glutamate [cytosol] + H+ [cytosol] + phosphate [cytosol]

582. Glycylleucine diffusion extracellular to periplasm
   Glycylleucine [extracellular space] <-> Glycylleucine [periplasm]

583. Transport of Glycylleucine by the Apical Pept1 Amino Acid Transporters, periplasmatic
   Glycylleucine [periplasm] + H+ [periplasm] -> Glycylleucine [cytosol] + H+ [cytosol]

584. Glycyl-L-methionine diffusion extracellular to periplasm
   Glycyl-L-methionine [extracellular space] <-> Glycyl-L-methionine [periplasm]

585. Glycyl-L-methionine transport via ABC system, periplasmatic
   ATP [cytosol] + Glycyl-L-methionine [periplasm] + H2O [cytosol] -> ADP [cytosol] + Glycyl-L-methionine [cytosol] + H+ [cytosol] + phosphate [cytosol]

586. Glycylphenylalanine diffusion extracellular to periplasm
   Glycylphenylalanine [extracellular space] <-> Glycylphenylalanine [periplasm]

587. Glycyl-L-phenylalanine transport via ABC system, periplasmatic
   ATP [cytosol] + Glycylphenylalanine [periplasm] + H2O [cytosol] -> ADP [cytosol] + Glycylphenylalanine [cytosol] + H+ [cytosol] + phosphate [cytosol]

588. Glycylproline diffusion extracellular to periplasm
   Glycylproline [extracellular space] <-> Glycylproline [periplasm]

589. Glycyl-L-proline transport via ABC system, periplasmatic
   ATP [cytosol] + Glycylproline [periplasm] + H2O [cytosol] -> ADP [cytosol] + Glycylproline [cytosol] + H+ [cytosol] + phosphate [cytosol]

590. Glycyl-L-tyrosine diffusion extracellular to periplasm
   Glycyl-L-tyrosine [extracellular space] <-> Glycyl-L-tyrosine [periplasm]

591. Glycyl-L-tyrosine transport via ABC system, periplasmatic
   ATP [cytosol] + Glycyl-L-tyrosine [periplasm] + H2O [cytosol] -> ADP [cytosol] + Glycyl-L-tyrosine [cytosol] + H+ [cytosol] + phosphate [cytosol]

592. Glycine diffusion extracellular to periplasm
   Glycine [extracellular space] <-> Glycine [periplasm]

593. Glycine Reversible Transport via Proton Symport, periplasmatic
   Glycine [periplasm] + H+ [periplasm] <-> Glycine [cytosol] + H+ [cytosol]

594. Gemfibrozil 1-O-Beta-Glucuronide diffusion extracellular to periplasm
   Gemfibrozil 1-O-Beta-Glucuronide [extracellular space] <-> Gemfibrozil 1-O-Beta-Glucuronide [periplasm]

595. Glucuronate transport in via proton symport Gemfibrozil 1-O-Beta-Glucuronide, periplasmatic
   Gemfibrozil 1-O-Beta-Glucuronide [periplasm] + H+ [periplasm] -> Gemfibrozil 1-O-Beta-Glucuronide [cytosol] + H+ [cytosol]

596. M3 Glucuronide diffusion extracellular to periplasm
   M3 Glucuronide [extracellular space] <-> M3 Glucuronide [periplasm]

597. Glucuronate transport in via proton symport M3 Glucuronide, periplasmatic
   M3 Glucuronide [periplasm] + H+ [periplasm] -> M3 Glucuronide [cytosol] + H+ [cytosol]

598. beta-glucuronidase reaction product export Gemfibrozil M3 (Benzoic Acid Metabolite), periplasmatic
   Gemfibrozil M3 (Benzoic Acid Metabolite) [cytosol] -> Gemfibrozil M3 (Benzoic Acid Metabolite) [periplasm]

599. Gemfibrozil M3 (Benzoic Acid Metabolite) diffusion extracellular to periplasm
   Gemfibrozil M3 (Benzoic Acid Metabolite) [extracellular space] <-> Gemfibrozil M3 (Benzoic Acid Metabolite) [periplasm]

600. M2 Glucuronide diffusion extracellular to periplasm
   M2 Glucuronide [extracellular space] <-> M2 Glucuronide [periplasm]

601. Glucuronate transport in via proton symport M2 Glucuronide, periplasmatic
   M2 Glucuronide [periplasm] + H+ [periplasm] -> M2 Glucuronide [cytosol] + H+ [cytosol]

602. beta-glucuronidase reaction product export Gemfibrozil M2 (Benzyl Alcohol Metabolite), periplasmatic
   Gemfibrozil M2 (Benzyl Alcohol Metabolite) [cytosol] -> Gemfibrozil M2 (Benzyl Alcohol Metabolite) [periplasm]

603. Gemfibrozil M2 (Benzyl Alcohol Metabolite) diffusion extracellular to periplasm
   Gemfibrozil M2 (Benzyl Alcohol Metabolite) [extracellular space] <-> Gemfibrozil M2 (Benzyl Alcohol Metabolite) [periplasm]

604. M1 Glucuronide diffusion extracellular to periplasm
   M1 Glucuronide [extracellular space] <-> M1 Glucuronide [periplasm]

605. Glucuronate transport in via proton symport M1 Glucuronide, periplasmatic
   M1 Glucuronide [periplasm] + H+ [periplasm] -> M1 Glucuronide [cytosol] + H+ [cytosol]

606. beta-glucuronidase reaction product export Gemfibrozil M1 (4-Ring Hydroxylated Metabolite), periplasmatic
   Gemfibrozil M1 (4-Ring Hydroxylated Metabolite) [cytosol] -> Gemfibrozil M1 (4-Ring Hydroxylated Metabolite) [periplasm]

607. Gemfibrozil M1 (4-Ring Hydroxylated Metabolite) diffusion extracellular to periplasm
   Gemfibrozil M1 (4-Ring Hydroxylated Metabolite) [extracellular space] <-> Gemfibrozil M1 (4-Ring Hydroxylated Metabolite) [periplasm]

608. beta-glucuronidase reaction product export Gemfibrozil, periplasmatic
   Gemfibrozil [cytosol] -> Gemfibrozil [periplasm]

609. Gemfibrozil diffusion extracellular to periplasm
   Gemfibrozil [extracellular space] <-> Gemfibrozil [periplasm]

610. Guanosine diffusion extracellular to periplasm
   Guanosine [extracellular space] <-> Guanosine [periplasm]

611. Guanosine Transport in via Proton Symport Reversible, periplasmatic
   Guanosine [periplasm] + H+ [periplasm] <-> Guanosine [cytosol] + H+ [cytosol]

612. glucuronide-thiomethyl-acetaminophen conjugate diffusion extracellular to periplasm
   glucuronide-thiomethyl-acetaminophen conjugate [extracellular space] <-> glucuronide-thiomethyl-acetaminophen conjugate [periplasm]

613. Glucuronate transport in via proton symport glucuronide-thiomethyl-acetaminophen conjugate, periplasmatic
   glucuronide-thiomethyl-acetaminophen conjugate [periplasm] + H+ [periplasm] -> glucuronide-thiomethyl-acetaminophen conjugate [cytosol] + H+ [cytosol]

614. Water diffusion extracellular to periplasm
   H2O [extracellular space] <-> H2O [periplasm]

615. H2O Transport via Diffusion, periplasmatic
   H2O [periplasm] <-> H2O [cytosol]

616. hydrogen transport, periplasmatic
   Hydrogen [cytosol] <-> Hydrogen [periplasm]

617. Hydrogen diffusion extracellular to periplasm
   Hydrogen [extracellular space] <-> Hydrogen [periplasm]

618. Hexadecanoate (n-C16:0) diffusion extracellular to periplasm
   Hexadecanoate (n-C16:0) [extracellular space] <-> Hexadecanoate (n-C16:0) [periplasm]

619. Hexadecanoate transport via proton symport, periplasmatic
   H+ [periplasm] + Hexadecanoate (n-C16:0) [periplasm] -> H+ [cytosol] + Hexadecanoate (n-C16:0) [cytosol]

620. hexanesulfonate diffusion extracellular to periplasm
   hexanesulfonate [extracellular space] <-> hexanesulfonate [periplasm]

621. hexanesulfonate transport via ABC system, periplasmatic
   ATP [cytosol] + H2O [cytosol] + hexanesulfonate [periplasm] -> ADP [cytosol] + H+ [cytosol] + hexanesulfonate [cytosol] + phosphate [cytosol]

622. Mercury (Hg+2) ABC transporter, periplasmatic
   ATP [cytosol] + H2O [cytosol] + Hg2+ [cytosol] -> ADP [cytosol] + H+ [cytosol] + Hg2+ [periplasm] + phosphate [cytosol]

623. Hg2+ diffusion extracellular to periplasm
   Hg2+ [extracellular space] <-> Hg2+ [periplasm]

624. L-histidine diffusion extracellular to periplasm
   L-histidine [extracellular space] <-> L-histidine [periplasm]

625. Transport of L-Histidine by Y+ Transporter, periplasmatic
   L-histidine [cytosol] <-> L-histidine [periplasm]

626. L-histidine transport via ABC system, periplasmatic, EC 3.6.3.21
   ATP [cytosol] + H2O [cytosol] + L-histidine [periplasm] -> ADP [cytosol] + H+ [cytosol] + L-histidine [cytosol] + phosphate [cytosol]

627. L histidine transport in via proton symport, periplasmatic
   H+ [periplasm] + L-histidine [periplasm] -> H+ [cytosol] + L-histidine [cytosol]

628. Hesperetin 3,7-Diglucuronide diffusion extracellular to periplasm
   Hesperetin 3,7-Diglucuronide [extracellular space] <-> Hesperetin 3,7-Diglucuronide [periplasm]

629. Glucuronate transport in via proton symport Hesperetin 3 7-Diglucuronide, periplasmatic
   H+ [periplasm] + Hesperetin 3,7-Diglucuronide [periplasm] -> H+ [cytosol] + Hesperetin 3,7-Diglucuronide [cytosol]

630. Hesperetin 3-O-Glucuronide 7-Sulfate diffusion extracellular to periplasm
   Hesperetin 3-O-Glucuronide 7-Sulfate [extracellular space] <-> Hesperetin 3-O-Glucuronide 7-Sulfate [periplasm]

631. Glucuronate transport in via proton symport Hesperetin 3-O-Glucuronide 7-Sulfate, periplasmatic
   H+ [periplasm] + Hesperetin 3-O-Glucuronide 7-Sulfate [periplasm] -> H+ [cytosol] + Hesperetin 3-O-Glucuronide 7-Sulfate [cytosol]

632. Hesperetin 3-O-Glucuronide (Aglycone Of Hesperidin) diffusion extracellular to periplasm
   Hesperetin 3-O-Glucuronide (Aglycone Of Hesperidin) [extracellular space] <-> Hesperetin 3-O-Glucuronide (Aglycone Of Hesperidin) [periplasm]

633. Glucuronate transport in via proton symport Hesperetin 3-O-Glucuronide (Aglycone Of Hesperidin), periplasmatic
   H+ [periplasm] + Hesperetin 3-O-Glucuronide (Aglycone Of Hesperidin) [periplasm] -> H+ [cytosol] + Hesperetin 3-O-Glucuronide (Aglycone Of Hesperidin) [cytosol]

634. beta-glucuronidase reaction product export Hesperetin 3-O-Glucuronide (Aglycone Of Hesperidin), periplasmatic
   Hesperetin 3-O-Glucuronide (Aglycone Of Hesperidin) [cytosol] -> Hesperetin 3-O-Glucuronide (Aglycone Of Hesperidin) [periplasm]

635. beta-glucuronidase reaction product export Hesperetin 3-O-Sulfate, periplasmatic
   Hesperetin 3-O-Sulfate [cytosol] -> Hesperetin 3-O-Sulfate [periplasm]

636. Hesperetin 3-O-Sulfate diffusion extracellular to periplasm
   Hesperetin 3-O-Sulfate [extracellular space] <-> Hesperetin 3-O-Sulfate [periplasm]

637. Hesperetin 7-O-Glucuronide 3-Sulfate diffusion extracellular to periplasm
   Hesperetin 7-O-Glucuronide 3-Sulfate [extracellular space] <-> Hesperetin 7-O-Glucuronide 3-Sulfate [periplasm]

638. Glucuronate transport in via proton symport Hesperetin 7-O-Glucuronide 3-Sulfate, periplasmatic
   H+ [periplasm] + Hesperetin 7-O-Glucuronide 3-Sulfate [periplasm] -> H+ [cytosol] + Hesperetin 7-O-Glucuronide 3-Sulfate [cytosol]

639. Hesperetin 7-O-Glucuronide (Aglycone Of Hesperidin) diffusion extracellular to periplasm
   Hesperetin 7-O-Glucuronide (Aglycone Of Hesperidin) [extracellular space] <-> Hesperetin 7-O-Glucuronide (Aglycone Of Hesperidin) [periplasm]

640. Glucuronate transport in via proton symport Hesperetin 7-O-Glucuronide (Aglycone Of Hesperidin), periplasmatic
   H+ [periplasm] + Hesperetin 7-O-Glucuronide (Aglycone Of Hesperidin) [periplasm] -> H+ [cytosol] + Hesperetin 7-O-Glucuronide (Aglycone Of Hesperidin) [cytosol]

641. beta-glucuronidase reaction product export Hesperetin 7-O-Glucuronide (Aglycone Of Hesperidin), periplasmatic
   Hesperetin 7-O-Glucuronide (Aglycone Of Hesperidin) [cytosol] -> Hesperetin 7-O-Glucuronide (Aglycone Of Hesperidin) [periplasm]

642. beta-glucuronidase reaction product export Hesperetin 7-O-Sulfate, periplasmatic
   Hesperetin 7-O-Sulfate [cytosol] -> Hesperetin 7-O-Sulfate [periplasm]

643. Hesperetin 7-O-Sulfate diffusion extracellular to periplasm
   Hesperetin 7-O-Sulfate [extracellular space] <-> Hesperetin 7-O-Sulfate [periplasm]

644. beta-glucuronidase reaction product export Hesperetin, periplasmatic
   Hesperetin [cytosol] -> Hesperetin [periplasm]

645. Hesperetin diffusion extracellular to periplasm
   Hesperetin [extracellular space] <-> Hesperetin [periplasm]

646. Hypoxanthine diffusion extracellular to periplasm
   Hypoxanthine [extracellular space] <-> Hypoxanthine [periplasm]

647. Hypoxanthine transport irreversible, periplasmatic
   Hypoxanthine [periplasm] -> Hypoxanthine [cytosol]

648. proton diffusion extracellular to periplasm
   H+ [extracellular space] <-> H+ [periplasm]

649. ibuprofen acyl glucuronide diffusion extracellular to periplasm
   ibuprofen acyl glucuronide [extracellular space] <-> ibuprofen acyl glucuronide [periplasm]

650. Glucuronate transport in via proton symport ibuprofen acyl glucuronide, periplasmatic
   H+ [periplasm] + ibuprofen acyl glucuronide [periplasm] -> H+ [cytosol] + ibuprofen acyl glucuronide [cytosol]

651. beta-glucuronidase reaction product export ibuprofen-S, periplasmatic
   ibuprofen-S [cytosol] -> ibuprofen-S [periplasm]

652. ibuprofen-S diffusion extracellular to periplasm
   ibuprofen-S [extracellular space] <-> ibuprofen-S [periplasm]

653. L-Idonate diffusion extracellular to periplasm
   L-Idonate [extracellular space] <-> L-Idonate [periplasm]

654. L-idonate transport via proton symport, reversible, periplasmatic, EC 3.6.3
   H+ [periplasm] + L-Idonate [periplasm] <-> H+ [cytosol] + L-Idonate [cytosol]

655. L-isoleucine diffusion extracellular to periplasm
   L-isoleucine [extracellular space] <-> L-isoleucine [periplasm]

656. L-isoleucine transport via ABC system, periplasmatic
   ATP [cytosol] + H2O [cytosol] + L-isoleucine [periplasm] -> ADP [cytosol] + H+ [cytosol] + L-isoleucine [cytosol] + phosphate [cytosol]

657. L-isoleucine reversible transport via proton symport, periplasmatic
   H+ [periplasm] + L-isoleucine [periplasm] <-> H+ [cytosol] + L-isoleucine [cytosol]

658. Transport of L-Isoleucine  via Sodium Symport, periplasmatic
   L-isoleucine [periplasm] + Sodium [periplasm] -> L-isoleucine [cytosol] + Sodium [cytosol]

659. Indomethacin Glucuronide diffusion extracellular to periplasm
   Indomethacin Glucuronide [extracellular space] <-> Indomethacin Glucuronide [periplasm]

660. Glucuronate transport in via proton symport Indomethacin Glucuronide, periplasmatic
   H+ [periplasm] + Indomethacin Glucuronide [periplasm] -> H+ [cytosol] + Indomethacin Glucuronide [cytosol]

661. beta-glucuronidase reaction product export Indomethacin, periplasmatic
   Indomethacin [cytosol] -> Indomethacin [periplasm]

662. Indomethacin diffusion extracellular to periplasm
   Indomethacin [extracellular space] <-> Indomethacin [periplasm]

663. indole-3-acetate diffusion extracellular to periplasm
   indole-3-acetate [extracellular space] <-> indole-3-acetate [periplasm]

664. Indole-3-acetate transport in via proton symport reversible, periplasmatic
   H+ [periplasm] + indole-3-acetate [periplasm] <-> H+ [cytosol] + indole-3-acetate [cytosol]

665. Indole diffusion extracellular to periplasm
   Indole [extracellular space] <-> Indole [periplasm]

666. Indole transport via proton symport, reversible, periplasmatic
   H+ [periplasm] + Indole [periplasm] <-> H+ [cytosol] + Indole [cytosol]

667. Inosine diffusion extracellular to periplasm
   Inosine [extracellular space] <-> Inosine [periplasm]

668. Inosine Transport in via Proton Symport, Reversible, periplasmatic
   H+ [periplasm] + Inosine [periplasm] <-> H+ [cytosol] + Inosine [cytosol]

669. Indanyl Glucuronide M1 diffusion extracellular to periplasm
   Indanyl Glucuronide M1 [extracellular space] <-> Indanyl Glucuronide M1 [periplasm]

670. Glucuronate transport in via proton symport Indanyl Glucuronide M1, periplasmatic
   H+ [periplasm] + Indanyl Glucuronide M1 [periplasm] -> H+ [cytosol] + Indanyl Glucuronide M1 [cytosol]

671. beta-glucuronidase reaction product export Indinavir, periplasmatic
   Indinavir [cytosol] -> Indinavir [periplasm]

672. Indinavir diffusion extracellular to periplasm
   Indinavir [extracellular space] <-> Indinavir [periplasm]

673. Isethionic acid diffusion extracellular to periplasm
   Isethionic acid [extracellular space] <-> Isethionic acid [periplasm]

674. isethionate transport via ABC system, periplasmatic
   ATP [cytosol] + H2O [cytosol] + Isethionic acid [periplasm] -> ADP [cytosol] + H+ [cytosol] + Isethionic acid [cytosol] + phosphate [cytosol]

675. Isoniazid diffusion extracellular to periplasm
   Isoniazid [extracellular space] <-> Isoniazid [periplasm]

676. Isoniazid permease, periplasmatic
   Isoniazid [periplasm] <-> Isoniazid [cytosol]

677. Isosorbide 5-Mononitrate 2-Beta-D-Glucuronide diffusion extracellular to periplasm
   Isosorbide 5-Mononitrate 2-Beta-D-Glucuronide [extracellular space] <-> Isosorbide 5-Mononitrate 2-Beta-D-Glucuronide [periplasm]

678. Glucuronate transport in via proton symport Isosorbide 5-Mononitrate 2-Beta-D-Glucuronide, periplasmatic
   H+ [periplasm] + Isosorbide 5-Mononitrate 2-Beta-D-Glucuronide [periplasm] -> H+ [cytosol] + Isosorbide 5-Mononitrate 2-Beta-D-Glucuronide [cytosol]

679. beta-glucuronidase reaction product export Isosorbide 5-Mononitrate, periplasmatic
   Isosorbide 5-Mononitrate [cytosol] -> Isosorbide 5-Mononitrate [periplasm]

680. Isosorbide 5-Mononitrate  diffusion extracellular to periplasm
   Isosorbide 5-Mononitrate [extracellular space] <-> Isosorbide 5-Mononitrate [periplasm]

681. Ketoprofen Glucuronide diffusion extracellular to periplasm
   Ketoprofen Glucuronide [extracellular space] <-> Ketoprofen Glucuronide [periplasm]

682. Glucuronate transport in via proton symport Ketoprofen Glucuronide, periplasmatic
   H+ [periplasm] + Ketoprofen Glucuronide [periplasm] -> H+ [cytosol] + Ketoprofen Glucuronide [cytosol]

Subsystem: Transport, periplasmatic